One subsystem of Generated by homology with MetaCyc database (JunGeng/Microbiota-D3), a genome-scale metabolic model of Roseburia intestinalis: 5 reactions and 8 genes.

- L-cysteine + -Cys- -> L-alanine + C15812 in the system. cysteine desulfurase;L-cysteine:[protein cysteine] sulfurtransferase, encoded by WP_006857196.1 or WP_006857213.1 or WP_006857925.1 or WP_006857956.1 or WP_006858875.1.
- ATP + molybdopterin + H+ -> molybdopterin adenine dinucleotide + diphosphate in the system. molybdopterin adenylyltransferase (EC 2.7.7.75), encoded by WP_006857211.1.
- molybdate + molybdopterin adenine dinucleotide + H+ -> AMP + MoO2-molybdopterin cofactor + H2O in the system. molybdopterin molybdotransferase (EC 2.10.1.1), encoded by WP_006857211.1.
- A(H2) + GTP + S-Adenosyl-L-methionine -> an oxidized electron carrier + 5'-deoxyadenosine + (8S)-3',8-cyclo-7,8-dihydroguanosine 5'-triphosphate + L-methionine + H+ in the system. GTP 3',8'-cyclase (EC 4.1.99.22), encoded by WP_006857217.1.
- (8S)-3',8-cyclo-7,8-dihydroguanosine 5'-triphosphate -> diphosphate + cyclic pyranopterin phosphate in the system. cyclic pyranopterin monophosphate synthase (EC 4.6.1.17), encoded by WP_006857210.1.

Genes: WP_006857196.1, WP_006857213.1, WP_006857925.1, WP_006857956.1, WP_006858875.1, WP_006857211.1, WP_006857217.1, WP_006857210.1

Subsystem: molybdenum cofactor biosynthesis